Valine, leucine and isoleucine biosynthesis in Nitratiruptor sp. (strain SB155-2)
Subsystem of Path2Models BMID000000140801, a genome-scale metabolic model of Nitratiruptor sp. (strain SB155-2). It holds 24 reactions and 19 genes.
The model assigns no subsystems; reactions are grouped by the KEGG pathway of their KEGG reaction, so a group may be only a fragment of its pathway. Arrows are two-way because the pipeline did not curate directions.

1. R03898 (MNXR15483_i), EC 4.2.1.35
   H2O + citraconate(2-) ⇌ D-erythro-3-methylmalate(2-)  (intracellular)
   Genes: NIS_0726 or NIS_1669

2. (2R,3S)-3-methylmalate:NAD+ oxidoreductase (MNXR14719_i), EC 1.1.1.85, 1.1.1.n5
   NADH(2-) + CO(2) + 2-oxobutanoate ⇌ D-erythro-3-methylmalate(2-) + NAD(+)  (intracellular)
   Genes: NIS_0727

3. 3-Isopropylmalate:NAD+ oxidoreductase (MNXR3132_i), EC 1.1.1.85
   H(+) + NADH(2-) + (2S)-2-isopropyl-3-oxosuccinate(2-) ⇌ NAD(+) + (2R,3S)-3-isopropylmalate(2-)  (intracellular)
   Genes: NIS_0727 or MetaCyc_GHA5_762_MONOMER

4. 3-Isopropylmalate hydro-lyase (MNXR3133_i), EC 4.2.1.33
   (2R,3S)-3-isopropylmalate(2-) ⇌ 2-isopropylmaleate(2-) + H2O  (intracellular)
   Genes: NIS_0726 or NIS_1669 or MetaCyc_GHA5_761_MONOMER or MetaCyc_GHA5_1714_MONOMER

5. 2-Isopropylmalate hydro-lyase (MNXR3134_i), EC 4.2.1.33
   (2S)-2-isopropylmalate(2-) ⇌ 2-isopropylmaleate(2-) + H2O  (intracellular)
   Genes: NIS_0726 or NIS_1669 or MetaCyc_GHA5_761_MONOMER or MetaCyc_GHA5_1714_MONOMER

6. L-leucine:NAD+ oxidoreductase (deaminating) (MNXR5732_i), EC 1.4.1.9
   H(+) + NADH(2-) + NH4(+) + 4-methyl-2-oxopentanoate ⇌ L-leucine zwitterion + H2O + NAD(+)  (intracellular)
   Genes: NIS_1542

7. L-Leucine:2-oxoglutarate aminotransferase (MNXR31792_i), EC 2.6.1.42, 2.6.1.6, 2.6.1.67
   4-methyl-2-oxopentanoate + L-glutamate ⇌ L-leucine zwitterion + 2-oxoglutarate  (intracellular)
   Genes: NIS_1542 or MetaCyc_GHA5_1587_MONOMER

8. L-Valine:2-oxoglutarate aminotransferase (MNXR32586_i), EC 2.6.1.42, 2.6.1.6
   3-methyl-2-oxobutanoate + L-glutamate ⇌ L-valine zwitterion + 2-oxoglutarate  (intracellular)
   Genes: NIS_1542 or MetaCyc_GHA5_1587_MONOMER

9. L-Isoleucine:2-oxoglutarate aminotransferase (MNXR31743_i), EC 2.6.1.42, 2.6.1.67
   2-oxoglutarate + L-isoleucine zwitterion ⇌ (S)-3-methyl-2-oxovalerate + L-glutamate  (intracellular)
   Genes: NIS_1542 or MetaCyc_GHA5_1587_MONOMER

10. (R)-2,3-Dihydroxy-3-methylpentanoate hydro-lyase (MNXR1536_i), EC 4.2.1.9
   H2O + (S)-3-methyl-2-oxovalerate ⇌ (2R,3R)-2,3-dihydroxy-3-methylpentanoate  (intracellular)
   Genes: NIS_0126 or MetaCyc_GHA5_127_MONOMER

11. (R)-2,3-Dihydroxy-3-methylpentanoate:NADP+ oxidoreductase (isomerizing) (MNXR15892_i), EC 1.1.1.86
   H(+) + (R)-3-hydroxy-3-methyl-2-oxopentanoate + NADPH ⇌ (2R,3R)-2,3-dihydroxy-3-methylpentanoate + NADP(+)  (intracellular)
   Genes: NIS_1161

12. (R)-2,3-Dihydroxy-3-methylbutanoate:NADP+ oxidoreductase (isomerizing) (MNXR15675_i), EC 1.1.1.86
   H(+) + 3-hydroxy-3-methyl-2-oxobutanoate + NADPH ⇌ NADP(+) + 2,3-dihydroxy-3-methylbutanoate  (intracellular)
   Genes: NIS_1161

13. 2,3-Dihydroxy-3-methylbutanoate hydro-lyase (MNXR1535_i), EC 4.2.1.9
   2,3-dihydroxy-3-methylbutanoate ⇌ H2O + 3-methyl-2-oxobutanoate  (intracellular)
   Genes: NIS_0126 or MetaCyc_GHA5_127_MONOMER

14. acetyl-CoA:3-methyl-2-oxobutanoate C-acetyltransferase (thioester-hydrolysing, carboxymethyl-forming) (MNXR3135_i), EC 2.3.3.13, 4.1.3.12
   H2O + acetyl-CoA(4-) + 3-methyl-2-oxobutanoate ⇌ H(+) + CoA + (2S)-2-isopropylmalate(2-)  (intracellular)
   Genes: NIS_1407 or MetaCyc_GHA5_1452_MONOMER

15. L-Valine:pyruvate aminotransferase (MNXR5342_i), EC 2.6.1.66
   3-methyl-2-oxobutanoate + L-alanine zwitterion ⇌ L-valine zwitterion + pyruvate  (intracellular)
   Genes: NIS_1542

16. pyruvate:2-oxobutanoate acetaldehydetransferase (decarboxylating) (MNXR385_i), EC 2.2.1.6, 4.1.3.18
   H(+) + 2-oxobutanoate + pyruvate ⇌ (S)-2-hydroxy-2-ethyl-3-oxobutanoate + CO(2)  (intracellular)
   Genes: NIS_0810 or NIS_0811 or MetaCyc_GHA5_847_MONOMER or MetaCyc_GHA5_848_MONOMER

17. (S)-2-Aceto-2-hydroxybutanoate:NADP+ oxidoreductase (isomerizing) (MNXR15893_i), EC 1.1.1.86, 5.4.99.3
   (S)-2-hydroxy-2-ethyl-3-oxobutanoate ⇌ (R)-3-hydroxy-3-methyl-2-oxopentanoate  (intracellular)
   Genes: NIS_1161

18. pyruvate:pyruvate acetaldehydetransferase (decarboxylating) (MNXR392_i), EC 2.2.1.6, 4.1.3.18
   H(+) + 2 pyruvate ⇌ CO(2) + 2-acetyllactate  (intracellular)
   Genes: NIS_0810 or NIS_0811 or MetaCyc_GHA5_847_MONOMER or MetaCyc_GHA5_848_MONOMER

19. 2-Acetolactate methylmutase (MNXR6714_i), EC 1.1.1.86, 5.4.99.3
   3-hydroxy-3-methyl-2-oxobutanoate ⇌ 2-acetyllactate  (intracellular)
   Genes: NIS_1161

20. R01652 (MNXR3962_i), EC 1.1.1.85
   H(+) + (2S)-2-isopropyl-3-oxosuccinate(2-) ⇌ CO(2) + 4-methyl-2-oxopentanoate  (intracellular)
   Genes: NIS_0727

21. L-Valine:NAD+ oxidoreductase(deaminating) (MNXR14818_i), EC 1.4.1.23, 1.4.1.9
   H(+) + NADH(2-) + NH4(+) + 3-methyl-2-oxobutanoate ⇌ L-valine zwitterion + H2O + NAD(+)  (intracellular)
   Genes: NIS_1542

22. L-Isoleucine:NAD+ oxidoreductase(deaminating) (MNXR14982_i), EC 1.4.1.9
   H2O + L-isoleucine zwitterion + NAD(+) ⇌ H(+) + NADH(2-) + NH4(+) + (S)-3-methyl-2-oxovalerate  (intracellular)
   Genes: NIS_1542

23. L-threonine ammonia-lyase (2-oxobutanoate-forming) (MNXR5058_i), EC 4.3.1.19
   NH4(+) + 2-oxobutanoate ⇌ L-threonine zwitterion  (intracellular)
   Genes: NIS_0808 or MetaCyc_GHA5_845_MONOMER

24. (R)-2-Methylmalate hydro-lyase (MNXR7636_i), EC 4.2.1.35
   H2O + citraconate(2-) ⇌ D-citramalate(2-)  (intracellular)
   Genes: NIS_0726 or NIS_1669